Drug metabolism in Homo sapiens (part 1 of 4)
Subsystem of blankName (saracardoso/Metabolic_Models), a genome-scale metabolic model of Homo sapiens. It holds 572 reactions and 55 genes.

- 1'-OH-midazolam-glucuronide [extracellular] → 1'-OH-midazolam-glucuronide [cytosol]. uptake of 1-OH-midazolam-glucuronide into hepatocytes, no gene assigned. PMID 17498391. Closed in the default model.
- 2 CoA + 2 FAD + 2 H2O + 2 NAD+ + 3'-S-hydroxy-pravastatin-CoA → 2 acetyl-CoA + 2 FADH2 + 2 H+ + 2 NADH + O2 + 3'-S-hydroxy-pravastatin-tetranor-CoA in the mitochondria. beta oxidation of 3-S-hydroxy-pravastatin-CoA to tatranor-CoA derivative in hepatocytes, mitochondria (EC 1.3.99.-, 4.2.1.17, 1.1.1.211, 2.3.1.16), encoded by ACADVL or HADHA or HADHB. PMID 1680649.
- 3'-S-hydroxy-pravastatin-tetranor-CoA [mitochondria] ⇌ 3'-S-hydroxy-pravastatin-tetranor-CoA [cytosol]. 3HPVSTETCOAitm, no gene assigned.
- H2O + 3'-S-hydroxy-pravastatin-tetranor-CoA → CoA + H+ + 3'-S-hydroxy-pravastatin-tetranor in the cytosol. 3HPVSTEThc, no gene assigned.
- ATP [cytosol] + H2O [cytosol] + 3'-S-hydroxy-pravastatin-tetranor [cytosol] → ADP [cytosol] + H+ [cytosol] + Pi [cytosol] + 3'-S-hydroxy-pravastatin-tetranor [extracellular]. efflux of 3-S-hydroxy-pravastatin-tetranor into bile, encoded by ABCC2 or ABCB11 or ABCG2. PMID 16714062, 17177112. Closed in the default model.
- 3'-S-hydroxy-pravastatin-tetranor [cytosol] ⇌ 3'-S-hydroxy-pravastatin-tetranor [extracellular]. exit of 3-S-hydroxy-pravastatin-tetranor into hepatic vein, no gene assigned. PMID 1680649, 11192473, 9804052, 16714062, 18563955.
- SAM + 3-hydroxy-acetaminophen → H+ + SAH + 3-methoxy-acetaminophen in the cytosol. formation of 3-methoxy-acetaminophen in hepatocytes, no gene assigned. PMID 6705983, 3936286, 12418493. Closed in the default model.
- PAPS + SAH + 3-methoxy-acetaminophen → PAP + SAM + sulphate-conjugate-3-methoxy-acetaminophen in the cytosol. sulphation of 3-methoxy-acetaminophen in hepatocytes, no gene assigned. PMID 1026559, 11215692. Closed in the default model.
- ATP [cytosol] + H2O [cytosol] + sulphate-conjugate-3-methoxy-acetaminophen [cytosol] → ADP [cytosol] + H+ [cytosol] + Pi [cytosol] + sulphate-conjugate-3-methoxy-acetaminophen [extracellular]. efflux of sulphate-conjugate-3-methoxy-acetaminophen into hepatic vein, no gene assigned. PMID 1026559, 11215692. Closed in the default model.
- 3-methoxy-acetaminophen [cytosol] → 3-methoxy-acetaminophen [endoplasmic reticulum]. 3MEACMPitr, no gene assigned. Closed in the default model.
- SAH + UDP-glucuronate + 3-methoxy-acetaminophen → SAM + UDP + glucuronide-conjugate of 3-methoxy-acetaminophen in the endoplasmic reticulum. glucuronidation of 3-methoxy-acetaminophen in hepatocytes (EC 2.4.1.17), encoded by UGT1A6 or UGT1A9 or UGT1A1. PMID 1026559, 11215692. Closed in the default model.
- ATP [cytosol] + H2O [cytosol] + 3-hydroxy-acetaminophen [cytosol] → ADP [cytosol] + H+ [cytosol] + Pi [cytosol] + 3-hydroxy-acetaminophen [extracellular]. efflux of 3-OH-acetaminophen into hepatic vein, no gene assigned. PMID 1026559, 11215692. Closed in the default model.
- H+ + NADPH + O2 + 3-alpha-iso-pravastatin → H2O + NADP+ + 5,6-epoxy-3-alpha-iso-pravastatin in the endoplasmic reticulum. oxidation of 3-alpha-iso-pravastatin to 5,6-epoxy-3-alpha-iso-pravastatin in hepatocytes (EC 1.14.13.-), encoded by CYP3A4. PMID 9929499, 1680649, 9804052, 11192474. Closed in the default model.
- 5,6-epoxy-3-alpha-iso-pravastatin [endoplasmic reticulum] → 5,6-epoxy-3-alpha-iso-pravastatin [cytosol]. 56EPPVSitr, no gene assigned. Closed in the default model.
- ATP [cytosol] + H2O [cytosol] + 5,6-epoxy-3-alpha-iso-pravastatin [cytosol] → ADP [cytosol] + H+ [cytosol] + Pi [cytosol] + 5,6-epoxy-3-alpha-iso-pravastatin [extracellular]. efflux of 5,6-epoxy-3-alpha-iso-pravastatin into bile, encoded by ABCC2 or ABCB11 or ABCG2. PMID 16714062, 17177112. Closed in the default model.
- 5,6-epoxy-3-alpha-iso-pravastatin [cytosol] → 5,6-epoxy-3-alpha-iso-pravastatin [extracellular]. exit of 5,6-epoxy-3-alpha-iso-pravastatin into hepatic vein, no gene assigned. PMID 1680649, 11192473, 9804052, 16714062, 18563955. Closed in the default model.
- 5-hydroxy-fluvastatin-glucuronide [cytosol] → 5-hydroxy-fluvastatin-glucuronide [extracellular]. exit of 5-hydroxy-fluvastatin-glucuronide into hepatic vein for excretion in urine, no gene assigned. PMID 8104114, 11368292. Closed in the default model.
- H2O + 6'-beta-carboxy-simvastatin-lactone form → H+ + 6'-beta-carboxy-simvastatin-acid form in the cytosol. conversion of 6-beta-carboxy simvastatin lactone to acid form (EC 3.1.1.2), encoded by PON3. PMID 1976071, 9321523. Closed in the default model.
- ATP [cytosol] + H2O [cytosol] + 6'-beta-carboxy-simvastatin-acid form [cytosol] → ADP [cytosol] + H+ [cytosol] + Pi [cytosol] + 6'-beta-carboxy-simvastatin-acid form [extracellular]. efflux of 6-beta-carboxy-simvastatin-acid form into bile, no gene assigned. Closed in the default model.
- 6'-beta-hydroxy-lovastatin lactone form [extracellular] → 6'-beta-hydroxy-lovastatin lactone form [cytosol]. uptake of 6-beta-hydroxy-lovastatin by hepatocytes, no gene assigned. PMID 16714062, 19785645. Closed in the default model.
- H2O + 6'-beta-hydroxy-lovastatin lactone form → H+ + 6'-beta-hydroxy-lovastatin-acid form in the cytosol. conversion of lactone form of 6-beta-hydroxy-lovastatin to acid form (EC 3.1.1.2), encoded by PON3. PMID 7905377. Closed in the default model.
- 6'-beta-hydroxy-lovastatin-acid form → 3'-hydroxy-iso-delta-4',5'-hydroxy acid form of lovastatin in the cytosol. acid catalyzed rearrangement of 6-beta-hydroxy-lovastatin-acid form, no gene assigned. PMID 7905377. Closed in the default model.
- ATP [cytosol] + H2O [cytosol] + 3'-hydroxy-iso-delta-4',5'-hydroxy acid form of lovastatin [cytosol] → ADP [cytosol] + H+ [cytosol] + Pi [cytosol] + 3'-hydroxy-iso-delta-4',5'-hydroxy acid form of lovastatin [extracellular]. release of 3-hydroxy-iso-delta-4,5-hydroxy acid form of lovastatin into bile, encoded by ABCB1. Closed in the default model.
- H2O + 6'-beta-hydroxy-methyl-simvastatin-lactone form → H+ + 6'-beta-hydroxy-methyl-simvastatin-acid form in the cytosol. conversion of 6-beta-hydroxy-methyl simvastatin lactone to acid form (EC 3.1.1.2), encoded by PON3. PMID 1976071, 9321523. Closed in the default model.
- ATP [cytosol] + H2O [cytosol] + 6'-beta-hydroxy-methyl-simvastatin-acid form [cytosol] → ADP [cytosol] + H+ [cytosol] + Pi [cytosol] + 6'-beta-hydroxy-methyl-simvastatin-acid form [extracellular]. efflux of 6-beta-hydroxy-methyl-simvastatin-acid into bile, no gene assigned. Closed in the default model.
- 6'-exomethylene-lovastatin lactone form [extracellular] → 6'-exomethylene-lovastatin lactone form [cytosol]. uptake of 6-exomethylene-lovastatin by hepatocytes, no gene assigned. PMID 16714062, 19785645. Closed in the default model.
- H2O + 6'-exomethylene-lovastatin lactone form → H+ + 6'-exomethylene-lovastatin-acid form in the cytosol. conversion of lactone form of 6-exomethylene-lovastatin to acid form (EC 3.1.1.2), encoded by PON3. PMID 9929499, 15772423, 1929403. Closed in the default model.
- ATP [cytosol] + H2O [cytosol] + 6'-exomethylene-lovastatin-acid form [cytosol] → ADP [cytosol] + H+ [cytosol] + Pi [cytosol] + 6'-exomethylene-lovastatin-acid form [extracellular]. release of 6-exomethylene-lovastatin-acid form into bile, encoded by ABCB1. Closed in the default model.
- 6-hydroxy-fluvastatin-glucuronide [cytosol] → 6-hydroxy-fluvastatin-glucuronide [extracellular]. exit of 6-hydroxy-fluvastatin-glucuronide into hepatic vein for excretion in urine, no gene assigned. PMID 8104114, 11368292. Closed in the default model.
- ATP [cytosol] + H2O [cytosol] + 6-hydroxy-fluvastatin [cytosol] → ADP [cytosol] + H+ [cytosol] + Pi [cytosol] + 6-hydroxy-fluvastatin [extracellular]. efflux of 6-hydroxy-fluvastatin into bile for excretion into faeces, no gene assigned. Closed in the default model.
- H+ + NADPH + O2 + 3-alpha-iso-pravastatin → H2O + NADP+ + 7-hydroxy-3-alpha-iso-pravastatin in the endoplasmic reticulum. oxidation of 3-alpha-iso-pravastatin to 7-hydroxy-3-alpha-iso-pravastatin in hepatocytes (EC 1.14.13.-), encoded by CYP3A4. PMID 9929499, 1680649, 9804052, 11192474. Closed in the default model.
- 7-hydroxy-3-alpha-iso-pravastatin [endoplasmic reticulum] → 7-hydroxy-3-alpha-iso-pravastatin [cytosol]. 7HPVSitr, no gene assigned. Closed in the default model.
- ATP [cytosol] + H2O [cytosol] + 7-hydroxy-3-alpha-iso-pravastatin [cytosol] → ADP [cytosol] + H+ [cytosol] + Pi [cytosol] + 7-hydroxy-3-alpha-iso-pravastatin [extracellular]. efflux of 7-hydroxy-3-alpha-iso-pravastatin into bile, encoded by ABCC2 or ABCB11 or ABCG2. PMID 16714062, 17177112. Closed in the default model.
- 7-hydroxy-3-alpha-iso-pravastatin [cytosol] → 7-hydroxy-3-alpha-iso-pravastatin [extracellular]. exit of 7-hydroxy-3-alpha-iso-pravastatin into hepatic vein, no gene assigned. PMID 1680649, 11192473, 9804052, 16714062, 18563955. Closed in the default model.
- H+ [extracellular] + allopurinol [extracellular] → H+ [cytosol] + allopurinol [cytosol]. uptake of allopurinol by the enterocytes, encoded by SLC28A3. PMID 17655371. Closed in the default model.
- H2O + O2 + allopurinol → H2O2 + oxypurinol in the cytosol. oxidation of allopurinol to oxypurinol in hepatocytes (EC 1.17.3.2, 1.2.3.1), encoded by AOX1 or XDH. PMID 17655371.
- oxypurinol + udp-ribose → H+ + UDP + oxypurinol-1-riboside in the cytosol. conjugation of oxypurinol to oxypurinol-1-riboside, no gene assigned. PMID 17655371. Closed in the default model.
- oxypurinol-1-riboside [cytosol] → oxypurinol-1-riboside [extracellular]. release of oxypurinol-1-riboside into hepatic vein, no gene assigned. PMID 17655371. Closed in the default model.
- oxypurinol + udp-ribose → H+ + UDP + oxypurinol-7-riboside in the cytosol. conjugation of oxypurinol to oxypurinol-7-riboside, no gene assigned. PMID 17655371. Closed in the default model.
- oxypurinol-7-riboside [cytosol] → oxypurinol-7-riboside [extracellular]. release of oxypurinol-7-riboside into hepatic vein, no gene assigned. PMID 17655371. Closed in the default model.
- oxypurinol [extracellular] ⇌ oxypurinol [cytosol]. uptake of oxypurinol by hepatocytes, encoded by SLC22A7. PMID 17655371.
- H+ [cytosol] + oxypurinol [cytosol] → H+ [extracellular] + oxypurinol [extracellular]. release of oxypurinol into portal blood, no gene assigned. PMID 17655371. Closed in the default model.
- allopurinol [extracellular] ⇌ allopurinol [cytosol]. uptake of allopurinol by the hepatocytes, encoded by SLC22A7. PMID 17655371.
- Na+ [extracellular] + allopurinol [extracellular] → Na+ [cytosol] + allopurinol [cytosol]. uptake of allopurinol by the enterocytes, encoded by SLC28A2 or SLC28A1 or SLC28A3. PMID 14625347, 17722647. Closed in the default model.
- AM1Ac (cyclosporine) [cytosol] → AM1Ac (cyclosporine) [extracellular]. efflux of AM1Ac-cyclosporine into hepatic vein, no gene assigned. PMID 1788988, 8361996, 8595701, 3276417. Closed in the default model.
- ATP [cytosol] + H2O [cytosol] + AM1c-glucuronide (cyclosporine) [cytosol] → ADP [cytosol] + H+ [cytosol] + Pi [cytosol] + AM1c-glucuronide (cyclosporine) [extracellular]. efflux of AM1c-glucuronide into bile, no gene assigned. PMID 8361996, 8595701, 3276417, 1788988. Closed in the default model.
- S-carboxy ibuprofen glucuronide [cytosol] → S-carboxy ibuprofen glucuronide [extracellular]. release of S-carboxy ibuprofen glucuronide into hepatic vein, no gene assigned. PMID 9515184. Closed in the default model.
- H+ + H2O + SAH + cerivastatin-M31 → SAM + cerivastatin-M23 in the cytosol. de-lactonization of cerivastatin-M31 to cerivastatin-M23 in hepatocytes, no gene assigned. PMID 9172950, 11950779, 15801541. Closed in the default model.
- ATP [cytosol] + H2O [cytosol] + cerivastatin-M23 [cytosol] → ADP [cytosol] + H+ [cytosol] + Pi [cytosol] + cerivastatin-M23 [extracellular]. efflux of cerivastatin-M23 into bile, encoded by ABCG2. Closed in the default model.
- cerivastatin-M23 [cytosol] → cerivastatin-M23 [extracellular]. exit of cerivastatin-M23 into hepatic vein, no gene assigned. PMID 10976657. Closed in the default model.
- deoxy-fluvastatin-dinor [cytosol] → deoxy-fluvastatin-dinor [extracellular]. exit of deoxy-fluvastatin-dinor into hepatic vein for excretion in urine, no gene assigned. PMID 8104114, 11368292. Closed in the default model.
- ATP [cytosol] + H2O [cytosol] + N-desisopropyl-fluvastatin [cytosol] → ADP [cytosol] + H+ [cytosol] + Pi [cytosol] + N-desisopropyl-fluvastatin [extracellular]. efflux of N-desisopropyl-fluvastatin into bile for excretion into faeces, no gene assigned. Closed in the default model.
- ATP [cytosol] + H2O [cytosol] + 31-O-Desmethyl,19-Hydroxy,37, 39-Epoxy-tacrolimus [cytosol] → ADP [cytosol] + H+ [cytosol] + Pi [cytosol] + 31-O-Desmethyl,19-Hydroxy,37, 39-Epoxy-tacrolimus [extracellular]. efflux of 31-O-Desmethyl,19-Hydroxy,37, 39-Epoxy-tacrolimus into bile, no gene assigned. PMID 10348790, 17965516, 12190331, 7534100. Closed in the default model.
- 31-O-Desmethyl,19-Hydroxy,37, 39-Epoxy-tacrolimus [cytosol] → 31-O-Desmethyl,19-Hydroxy,37, 39-Epoxy-tacrolimus [extracellular]. exit of 31-O-Desmethyl,19-Hydroxy,37, 39-Epoxy-tacrolimus into hepatic vein, no gene assigned. PMID 10348790, 17965516, 12190331, 7534100. Closed in the default model.
- des-isopropyl-dihydro-fluvastatin-tetranor-glucuronide [cytosol] → des-isopropyl-dihydro-fluvastatin-tetranor-glucuronide [extracellular]. exit of des-isopropyl-dihydro-fluvastatin-tetranor-glucuronide into hepatic vein for excretion in urine, no gene assigned. PMID 8104114, 11368292. Closed in the default model.
- des-isopropyl-dihydro-fluvastatin-tetranor [cytosol] → des-isopropyl-dihydro-fluvastatin-tetranor [extracellular]. exit of des-isopropyl-dihydro-fluvastatin-tetranor into hepatic vein for excretion in urine, no gene assigned. PMID 8104114, 11368292. Closed in the default model.
- ATP [cytosol] + H2O [cytosol] + glucuronide-conjugate of 3-methoxy-acetaminophen [cytosol] → ADP [cytosol] + H+ [cytosol] + Pi [cytosol] + glucuronide-conjugate of 3-methoxy-acetaminophen [extracellular]. efflux of glucuronide-conjugate of 3-methoxy-acetaminophen into hepatic vein, no gene assigned. PMID 1026559, 11215692. Closed in the default model.
- ATP [cytosol] + H2O [cytosol] + glucuronide-thiomethyl-acetaminophen conjugate [cytosol] → ADP [cytosol] + H+ [cytosol] + Pi [cytosol] + glucuronide-thiomethyl-acetaminophen conjugate [extracellular]. efflux of glucuronide-thiomethyl-acetaminophen conjugate into hepatic vein, no gene assigned. PMID 1026559, 11215692. Closed in the default model.
- urate [cytosol] + ibuprofen-R [extracellular] ⇌ urate [extracellular] + ibuprofen-R [cytosol]. uptake of ibuprofen-R into hepatocytes, no gene assigned. PMID 9918568, 21389119, 10462545, 18309312, 12883891.
- ATP + CoA + ibuprofen-R → AMP + PPi + ibuprofen-CoA-R form in the cytosol. thioesterification of ibuprofen_R in hepatocytes (EC 6.2.1.3), encoded by ACSL1. PMID 10725307, 1859831, 8381432, 18988084.
- ibuprofen-CoA-R form ⇌ ibuprofen-CoA-S form in the cytosol. chiral conversion of R to S form of iburpofen in hepatocytes (EC 5.1.99.4), encoded by AMACR. PMID 8381432, 19949916.
- H2O + ibuprofen-CoA-S form → CoA + H+ + ibuprofen-S in the cytosol. hydrolysis of ibuprofen-CoA in hepatocytes (EC 3.1.2.2, 3.1.2.27, 3.1.2.-), encoded by ACOT8 or ACOT2 or ACOT11 or ACOT4. PMID 9299485. Closed in the default model.
- ATP [cytosol] + H2O [cytosol] + ibuprofen-S [cytosol] → ADP [cytosol] + H+ [cytosol] + Pi [cytosol] + ibuprofen-S [extracellular]. biliary excretion of ibuprofen from hepatocytes, no gene assigned. PMID 20032540. Closed in the default model.
- urate [cytosol] + ibuprofen-S [extracellular] → urate [extracellular] + ibuprofen-S [cytosol]. uptake of ibuprofen-S into hepatocytes, no gene assigned. PMID 9918568, 21389119, 10462545, 18309312, 12883891. Closed in the default model.
- ibuprofen-S [cytosol] → ibuprofen-S [endoplasmic reticulum]. IBUP_Sitr, no gene assigned. Closed in the default model.
- UDP-glucuronate + ibuprofen-S → UDP + ibuprofen acyl glucuronide in the endoplasmic reticulum. glucuronidation of ibuprofen in hepatocytes (EC 2.4.1.17), encoded by UGT2B7 or UGT1A9 or UGT1A3. PMID 21862693, 11154740, 10836148, 20926620. Closed in the default model.
- ibuprofen acyl glucuronide [endoplasmic reticulum] → ibuprofen acyl glucuronide [cytosol]. IBUPGLUCitr, no gene assigned. Closed in the default model.
- ATP [cytosol] + H2O [cytosol] + ibuprofen acyl glucuronide [cytosol] → ADP [cytosol] + H+ [cytosol] + Pi [cytosol] + ibuprofen acyl glucuronide [extracellular]. release of iboprofen acyl glucuronides into the portal blood, no gene assigned. PMID 19889793. Closed in the default model.
- ibuprofen acyl glucuronide [extracellular] → ibuprofen acyl glucuronide [cytosol]. uptake of ibuprofen acyl glucuronide into hepatocytes, no gene assigned. Closed in the default model.
- H+ + NADPH + O2 + ibuprofen-S → H2O + NADP+ + 1-hydroxy S-ibuprofen in the endoplasmic reticulum. oxidation of S-ibuprofen to 1-hydroxy ibuprofen (EC 1.14.13.-), encoded by CYP2C9. PMID 12296989. Closed in the default model.
- UDP-glucuronate + 1-hydroxy S-ibuprofen → UDP + 1-hydroxy S-ibuprofen-glucuronide in the endoplasmic reticulum. glucuronidation of 1-hydroxy ibuprofen (EC 2.4.1.17), encoded by UGT2B7 or UGT1A9 or UGT1A3. PMID 9515184. Closed in the default model.
- 1-hydroxy S-ibuprofen-glucuronide [endoplasmic reticulum] → 1-hydroxy S-ibuprofen-glucuronide [cytosol]. 1HIBUPGLUitr, no gene assigned. Closed in the default model.
- 1-hydroxy S-ibuprofen-glucuronide [cytosol] → 1-hydroxy S-ibuprofen-glucuronide [extracellular]. release of 1-hydroxy S-ibuprofen-glucuronide into hepatic vein, no gene assigned. PMID 9515184. Closed in the default model.
- 1-hydroxy S-ibuprofen [endoplasmic reticulum] → 1-hydroxy S-ibuprofen [cytosol]. 1HIBUP_Sitr, no gene assigned. Closed in the default model.
- 1-hydroxy S-ibuprofen [cytosol] → 1-hydroxy S-ibuprofen [extracellular]. release of 1-hydroxy-ibuprofen into hepatic vein, no gene assigned. PMID 9515184. Closed in the default model.
- H+ + NADPH + O2 + ibuprofen-S → H2O + NADP+ + 2-hydroxy-S-ibuprofen in the endoplasmic reticulum. oxidation of S-ibuprofen to 2-hydroxy-ibuprofen in heaptocytes (EC 1.14.13.-, 1.14.14.1), encoded by CYP2C9 or CYP2C8 or CYP3A4 or CYP2C19. PMID 9296349, 12296989, 18787056. Closed in the default model.
- UDP-glucuronate + 2-hydroxy-S-ibuprofen → UDP + 2-hydroxy S-ibuprofen-glucuronide in the endoplasmic reticulum. glucuronidation of S-2-hydroxy ibuprofen (EC 2.4.1.17), encoded by UGT2B7 or UGT1A9 or UGT1A3. PMID 9515184. Closed in the default model.
- 2-hydroxy S-ibuprofen-glucuronide [endoplasmic reticulum] → 2-hydroxy S-ibuprofen-glucuronide [cytosol]. 2HIBUPGLUC_Sitr, no gene assigned. Closed in the default model.
- 2-hydroxy S-ibuprofen-glucuronide [cytosol] → 2-hydroxy S-ibuprofen-glucuronide [extracellular]. release of 2-hydroxy S-ibuprofen-glucuronide into hepatic vein, no gene assigned. PMID 9515184. Closed in the default model.
- 2-hydroxy-S-ibuprofen [endoplasmic reticulum] → 2-hydroxy-S-ibuprofen [cytosol]. 2HIBUP_Sitr, no gene assigned. Closed in the default model.
- 2-hydroxy-S-ibuprofen [cytosol] → 2-hydroxy-S-ibuprofen [extracellular]. release of S-2-hydroxy-ibuprofen into hepatic vein, no gene assigned. PMID 9515184. Closed in the default model.
- H+ + NADPH + O2 + ibuprofen-S → H2O + NADP+ + 3-hydroxy S-ibuprofen in the endoplasmic reticulum. oxidation of S-ibuprofen to 3-hydroxy-ibuprofen in heaptocytes (EC 1.14.13.-, 1.14.14.1), encoded by CYP2C9 or CYP2C8 or CYP3A4 or CYP2C19. PMID 9296349, 18787056. Closed in the default model.
- UDP-glucuronate + 3-hydroxy S-ibuprofen → UDP + 3-hydroxy S-ibuprofen-glucuronide in the endoplasmic reticulum. glucuronidation of S-3-hydroxy ibuprofen (EC 2.4.1.17), encoded by UGT2B7 or UGT1A9 or UGT1A3. PMID 9515184. Closed in the default model.
- 3-hydroxy S-ibuprofen-glucuronide [endoplasmic reticulum] → 3-hydroxy S-ibuprofen-glucuronide [cytosol]. 3HIBUPGLUC_Sitr, no gene assigned. Closed in the default model.
- 3-hydroxy S-ibuprofen-glucuronide [cytosol] → 3-hydroxy S-ibuprofen-glucuronide [extracellular]. release of 3-hydroxy S-ibuprofen-glucuronide into hepatic vein, no gene assigned. PMID 9515184. Closed in the default model.
- 3-hydroxy S-ibuprofen [endoplasmic reticulum] → 3-hydroxy S-ibuprofen [cytosol]. 3HIBUP_Sitr, no gene assigned. Closed in the default model.
- 3-hydroxy S-ibuprofen [cytosol] → 3-hydroxy S-ibuprofen [extracellular]. release of S-3-hydroxy-ibuprofen into hepatic vein, no gene assigned. PMID 9515184. Closed in the default model.
- O2 + 3-hydroxy S-ibuprofen → H+ + H2O + S-carboxy ibuprofen in the cytosol. oxidation of S-3-hydroxy ibuprofen to S-carboxy ibuprofen (EC 1.14.13.-), encoded by CYP2C9. PMID 9515184, 12296989, 9296349. Closed in the default model.
- S-carboxy ibuprofen [cytosol] → S-carboxy ibuprofen [extracellular]. release of S-carboxy ibuprofen into hepatic vein, no gene assigned. PMID 9515184. Closed in the default model.
- S-carboxy ibuprofen [cytosol] → S-carboxy ibuprofen [endoplasmic reticulum]. CARIBUP_Sitr, no gene assigned. Closed in the default model.
- UDP-glucuronate + S-carboxy ibuprofen → UDP + S-carboxy ibuprofen glucuronide in the endoplasmic reticulum. glucuronidation of S-carboxy ibuprofen (EC 2.4.1.17), encoded by UGT2B7 or UGT1A9 or UGT1A3. PMID 9515184. Closed in the default model.
- ibuprofen-S [extracellular] → ibuprofen-S [cytosol]. passive diffusion of ibuprofen_S, no gene assigned. PMID 20726987. Closed in the default model.
- taurine + ibuprofen-CoA-S form → CoA + H+ + taurine conjugate of S-ibuprofen in the cytosol. taurine conjugation of S-ibuprofen, no gene assigned.
- taurine conjugate of S-ibuprofen [cytosol] ⇌ taurine conjugate of S-ibuprofen [extracellular]. release of taurine conjugate of S-ibuprofen into hepatic vein, no gene assigned. PMID 9515184.
- ibuprofen-R [extracellular] ⇌ ibuprofen-R [cytosol]. passive diffusion of ibuprofen_R, no gene assigned. PMID 20726987.
- ibuprofen-R [cytosol] → ibuprofen-R [endoplasmic reticulum]. IBUP_Ritr, no gene assigned. Closed in the default model.
- H+ + NADPH + O2 + ibuprofen-R → H2O + NADP+ + 2-hydroxy-R-ibuprofen in the endoplasmic reticulum. oxidation of R-ibuprofen to 2-hydroxy-ibuprofen in heaptocytes (EC 1.14.13.-, 1.14.14.1), encoded by CYP2C9 or CYP2C8 or CYP3A4 or CYP2C19. PMID 9296349, 18787056. Closed in the default model.
- 2-hydroxy-R-ibuprofen [endoplasmic reticulum] → 2-hydroxy-R-ibuprofen [cytosol]. 2HIBUP_Ritr, no gene assigned. Closed in the default model.
- 2-hydroxy-R-ibuprofen [cytosol] → 2-hydroxy-R-ibuprofen [extracellular]. release of R-2-hydroxy-ibuprofen into hepatic vein, no gene assigned. PMID 9515184. Closed in the default model.
- H+ + NADPH + O2 + ibuprofen-R → H2O + NADP+ + 3-hydroxy R-ibuprofen in the endoplasmic reticulum. oxidation of R-ibuprofen to 3-hydroxy-ibuprofen in heaptocytes (EC 1.14.13.-, 1.14.14.1), encoded by CYP2C9 or CYP2C8 or CYP3A4 or CYP2C19. PMID 9296349, 18787056. Closed in the default model.
- 3-hydroxy R-ibuprofen [endoplasmic reticulum] → 3-hydroxy R-ibuprofen [cytosol]. 3HIBUP_Ritr, no gene assigned. Closed in the default model.
- 3-hydroxy R-ibuprofen [cytosol] → 3-hydroxy R-ibuprofen [extracellular]. release of R-3-hydroxy-ibuprofen into hepatic vein, no gene assigned. PMID 9515184. Closed in the default model.
- O2 + 3-hydroxy R-ibuprofen → H+ + H2O + R-carboxy ibuprofen in the cytosol. oxidation of R-3-hydroxy ibuprofen to R-carboxy ibuprofen (EC 1.14.13.-), encoded by CYP2C9. PMID 9515184, 12296989, 9296349. Closed in the default model.
- R-carboxy ibuprofen [cytosol] → R-carboxy ibuprofen [extracellular]. release of R-carboxy ibuprofen into hepatic vein, no gene assigned. PMID 9515184. Closed in the default model.
- Losartan-E3174/ losartan-M6 [extracellular] → Losartan-E3174/ losartan-M6 [cytosol]. uptake of Losartan-E3174 into hepatocytes via diffusion, no gene assigned. PMID 16029066. Closed in the default model.
- Losartan-N1-glucuronide [cytosol] → Losartan-N1-glucuronide [extracellular]. efflux of Losartan-N1-glucuronide into hepatic vein, no gene assigned. PMID 9918907, 16029066, 9518174, 1352222. Closed in the default model.
- Losartan-M1 [cytosol] → Losartan-M1 [extracellular]. efflux of Losartan-M1 into hepatic vein, no gene assigned. PMID 9918907, 16029066, 9518174, 1352222. Closed in the default model.
- Losartan-M2 [cytosol] → Losartan-M2 [extracellular]. efflux of Losartan-M2 into hepatic vein, no gene assigned. PMID 9918907, 16029066, 9518174, 1352222. Closed in the default model.
- Losartan-M4 (glucuronide derivative) [cytosol] → Losartan-M4 (glucuronide derivative) [extracellular]. efflux of Losartan-M4 (glucuronide derivative) into hepatic vein, no gene assigned. PMID 9918907, 16029066, 9518174, 1352222. Closed in the default model.
- Losartan-M5 [cytosol] → Losartan-M5 [extracellular]. efflux of Losartan-M5 into hepatic vein, no gene assigned. PMID 9918907, 16029066, 9518174, 1352222. Closed in the default model.
- Losartan-N2-glucuronide / Losartan-M7 [extracellular] → Losartan-N2-glucuronide / Losartan-M7 [cytosol]. uptake of Losartan-N2-glucuronide / Losartan-M7 into hepatocytes via diffusion, no gene assigned. PMID 16029066. Closed in the default model.
- ATP [cytosol] + H2O [cytosol] + N-desmethyl-rosuvastatin [cytosol] → ADP [cytosol] + H+ [cytosol] + Pi [cytosol] + N-desmethyl-rosuvastatin [extracellular]. efflux of N-desmethyl-rosuvastatin into bile, encoded by ABCG2. Closed in the default model.
- NADP+ + nifedipine → H+ + NADPH + Nitropyridine metabolite of nifedipine in the cytosol. oxidation of nifepine to nitropyridine metabolite in hepatocytes, no gene assigned. PMID 3203042, 12814972, 3609112. MetaNetX MNXR159779. Closed in the default model.
- Nitropyridine metabolite of nifedipine [cytosol] → Nitropyridine metabolite of nifedipine [extracellular]. exit of nitropyridine metabolite of nifedipine into portal vein, no gene assigned. PMID 3203042. Closed in the default model.
- Nitropyridine metabolite of nifedipine [cytosol] → Nitropyridine metabolite of nifedipine [endoplasmic reticulum]. NFDNPYitr, no gene assigned. Closed in the default model.
- SAH + Nitropyridine metabolite of nifedipine → SAM + acid metabolite of nifedipine in the endoplasmic reticulum. demethylation of nitropyridine metabolite of nifedipine in hepatocytes, no gene assigned. PMID 3203042, 12814972, 3609112. Closed in the default model.
- H+ + NADPH + O2 + acid metabolite of nifedipine → H2O + NADP+ + hydroxy metabolite of nifedipine in the endoplasmic reticulum. oxidation of acid metabolite of nifedipine in hepatocytes (EC 1.14.13.-, 1.14.14.1), encoded by CYP3A5 or CYP3A4. PMID 3203042, 12814972, 3609112. Closed in the default model.
- hydroxy metabolite of nifedipine [endoplasmic reticulum] → hydroxy metabolite of nifedipine [cytosol]. NFDOHitr, no gene assigned. Closed in the default model.
- H+ + hydroxy metabolite of nifedipine → H2O + lactone form of nifedipine in the cytosol. lactonization of hydroxy metabolite of nifedipine in hepatocytes, no gene assigned. PMID 3203042, 12814972, 3609112. Closed in the default model.
- lactone form of nifedipine [cytosol] → lactone form of nifedipine [extracellular]. exit of lactone form of nifedipine into portal vein, no gene assigned. PMID 3203042. Closed in the default model.
- hydroxy metabolite of nifedipine [cytosol] → hydroxy metabolite of nifedipine [extracellular]. exit of hydroxy metabolite of nifedipine into portal vein, no gene assigned. PMID 3203042. Closed in the default model.
- acid metabolite of nifedipine [endoplasmic reticulum] → acid metabolite of nifedipine [cytosol]. NFDACitr, no gene assigned. Closed in the default model.
- acid metabolite of nifedipine [cytosol] → acid metabolite of nifedipine [extracellular]. exit of acid metabolite of nifedipine into portal vein, no gene assigned. PMID 3203042. Closed in the default model.
- ATP [cytosol] + H2O [cytosol] + pitavastatin-M3 [cytosol] → ADP [cytosol] + H+ [cytosol] + Pi [cytosol] + pitavastatin-M3 [extracellular]. efflux of pitavastatin-M3 into bile, encoded by ABCG2. Closed in the default model.
- ATP [cytosol] + H2O [cytosol] + rosuvastatin-5S-lactone [cytosol] → ADP [cytosol] + H+ [cytosol] + Pi [cytosol] + rosuvastatin-5S-lactone [extracellular]. efflux of rosuvastatin-5S-lactone into bile, encoded by ABCG2. Closed in the default model.
- 2 H2O + rosuvastatin-5S-lactone → 2 H+ + rosuvastatin in the cytosol. conversion of lactone to open acid form of rosuvastatin (EC 3.1.1.81), encoded by PON3. PMID 14693307, 11256847, 22108655, 11950779, 15801541. Closed in the default model.
- ATP [cytosol] + H2O [cytosol] + rosuvastatin [cytosol] → ADP [cytosol] + H+ [cytosol] + Pi [cytosol] + rosuvastatin [extracellular]. efflux of rosuvastatin by BCRP from the enterocytes into lumen, encoded by ABCG2. Closed in the default model.
- HCO3- [cytosol] + rosuvastatin [extracellular] → HCO3- [extracellular] + rosuvastatin [cytosol]. uptake of rosuvastatin by enterocytes, encoded by SLCO1A2 or SLCO2B1. Closed in the default model.
- HCO3- [cytosol] + atorvastatin-acid [extracellular] ⇌ HCO3- [extracellular] + atorvastatin-acid [cytosol]. uptake of atorvastatin by enterocytes, encoded by SLCO2B1.
- H+ [extracellular] + atorvastatin-acid [extracellular] ⇌ H+ [cytosol] + atorvastatin-acid [cytosol]. uptake of atorvastatin by enterocytes by MCT1, encoded by SLC16A1. PMID 10751037, 14695265, 9639576.
- ATP [cytosol] + H2O [cytosol] + atorvastatin-acid [cytosol] → ADP [cytosol] + H+ [cytosol] + Pi [cytosol] + atorvastatin-acid [extracellular]. efflux of atorvastatin acid by P-gp from the enterocytes into lumen (EC 3.6.3.44), encoded by ABCB1. PMID 10751037, 15616150. Closed in the default model.
- atorvastatin-acid [extracellular] → atorvastatin-acid [cytosol]. passive diffusion of atorvastatin into enterocytes, no gene assigned. PMID 21710988, 14531725. Closed in the default model.
- ATP + atorvastatin-acid → AMP + PPi + atorvastatin-lactone in the cytosol. lactonization of atorvastatin in hepatocytes, no gene assigned. PMID 11038166, 14531725, 11950779. Closed in the default model.
- H2O + atorvastatin-lactone → H+ + atorvastatin-acid in the cytosol. conversion of lactone to acid form of atorvastatin in hepatocytes (EC 3.1.1.2), encoded by PON3. PMID 11038166, 14531725, 11950779. Closed in the default model.
- atorvastatin-acid [cytosol] → atorvastatin-acid [endoplasmic reticulum]. ATVACIDitr, no gene assigned. Closed in the default model.
- H+ + NADPH + O2 + atorvastatin-acid → H2O + NADP+ + 2-hydroxy-atorvastatin-acid / ortho-hydroxy-atorvastatin acid in the endoplasmic reticulum. oxidation of atorvastatin acid to 2-hydroxy-atorvastatin-acid in hepatocytes (EC 1.14.13.-, 1.14.14.1), encoded by CYP3A5 or CYP2C8 or CYP3A4. PMID 14531725, 9804052, 12036392, 15998357, 16388406, 18720283. Closed in the default model.
- UDP-glucuronate + 2-hydroxy-atorvastatin-acid / ortho-hydroxy-atorvastatin acid → UDP + 2-hydroxy-atorvastatin-acyl-glucuronide in the endoplasmic reticulum. glucuronidation of 2-hydroxy-atorvastatin-acid in hepatocytes (EC 2.4.1.17), encoded by UGT1A3 or UGT1A4. PMID 17470524, 16258024. Closed in the default model.
- 2-hydroxy-atorvastatin-acyl-glucuronide [endoplasmic reticulum] → 2-hydroxy-atorvastatin-acyl-glucuronide [cytosol]. 2HATVACIDGLUCitr, no gene assigned. Closed in the default model.
- ATP [cytosol] + H2O [cytosol] + 2-hydroxy-atorvastatin-acyl-glucuronide [cytosol] → ADP [cytosol] + H+ [cytosol] + Pi [cytosol] + 2-hydroxy-atorvastatin-acyl-glucuronide [extracellular]. efflux of 2-hydroxy-atorvastatin-acyl-glucuronide into bile, encoded by ABCC2 or ABCB1. PMID 17470524, 16258024. Closed in the default model.
- 2-hydroxy-atorvastatin-acid / ortho-hydroxy-atorvastatin acid [endoplasmic reticulum] → 2-hydroxy-atorvastatin-acid / ortho-hydroxy-atorvastatin acid [cytosol]. 2HATVACIDitr, no gene assigned. Closed in the default model.
- ATP + 2-hydroxy-atorvastatin-acid / ortho-hydroxy-atorvastatin acid → AMP + PPi + 2-hydroxy-atorvastatin-lactone / ortho-hydroxy-atorvastatin lactone in the cytosol. conversion of 2-hydroxy-atorvastatin-acid to its lactone form in hepatocytes, no gene assigned. PMID 11038166, 14531725, 11950779. Closed in the default model.
- H2O + 2-hydroxy-atorvastatin-lactone / ortho-hydroxy-atorvastatin lactone → H+ + 2-hydroxy-atorvastatin-acid / ortho-hydroxy-atorvastatin acid in the cytosol. conversion of 2-hydroxy-atorvastatin-lactone to its acid form in hepatocytes (EC 3.1.1.2), encoded by PON3. PMID 11038166, 14531725, 11950779. Closed in the default model.
- ATP [cytosol] + H2O [cytosol] + 2-hydroxy-atorvastatin-acid / ortho-hydroxy-atorvastatin acid [cytosol] → ADP [cytosol] + H+ [cytosol] + Pi [cytosol] + 2-hydroxy-atorvastatin-acid / ortho-hydroxy-atorvastatin acid [extracellular]. efflux of 2-hydroxy-atorvastatin-acid into bile, encoded by ABCC2 or ABCB1. PMID 17470524, 16258024. Closed in the default model.